Alanine and aspartate metabolism in Campylobacter jejuni jejuni 81 176
Subsystem of AGORA2 Campylobacter jejuni jejuni 81 176, a genome-scale metabolic model of Campylobacter jejuni jejuni 81 176, version 2.01. It holds 8 reactions and 11 genes.

1. Alanine Racemase (ALAR), EC 5.1.1.1
   L-alanine <=> D-alanine  (cytosol)
   Genes: 354242.17.930.peg

2. D-alanine--D-alanine ligase (EC 6.3.2.4) (ALAALA)
   2 D-alanine + ATP => ADP + D-Alanyl-D-alanine + H+ + phosphate  (cytosol)
   Genes: 6666666.58933.peg.821

3. Argininosuccinate Lyase (ARGSL), EC 4.3.2.1
   N(omega)-(L-Arginino)succinate <=> L-arginine + Fumarate  (cytosol)
   Genes: 354242.17.1442_25.peg or 354242.17.26_25.peg or 354242.17.955_26.peg

4. Argininosuccinate Synthase (ARGSS), EC 6.3.4.5
   L-aspartate + ATP + L-citrulline => AMP + N(omega)-(L-Arginino)succinate + H+ + Diphosphate  (cytosol)
   Genes: 354242.17.688_23.peg

5. Asparagine Synthase (Glutamine-Hydrolysing) (ASNS1), EC 6.3.5.4
   L-aspartate + ATP + L-glutamine + H2O => AMP + L-asparagine + L-glutamate + H+ + Diphosphate  (cytosol)

6. L-Asparagine Amidohydrolase / Cyanoamino Acid Metabolism / Nitrogen Metabolism Ec:3.5.1.1 Ec:3.5.1.38 (r0127)
   L-asparagine + H2O => L-aspartate + Ammonium  (cytosol)
   Genes: 354242.17.33_15.peg

7. L-aspartase (ASPT), EC 4.3.1.1
   L-aspartate => Fumarate + Ammonium  (cytosol)
   Genes: 6666666.58933.peg.143 or 6666666.58933.peg.616

8. Aspartate Transaminase (ASPTA), EC 2.6.1.1
   2-Oxoglutarate + L-aspartate <=> L-glutamate + Oxaloacetate  (cytosol)
   Genes: 354242.17.170.peg or 354242.17.786.peg